# Nonribosomal peptide structures - Burkholderia sp. THE68
KEGG pathway burt01054
Organism: Burkholderia sp. THE68 (Prokaryotes > Bacteria > Betaproteobacteria > Burkholderia)
Projected from a reference pathway through KEGG orthologs, so not all of it need apply to this organism.
Only part of this genome's gene assignments is listed here.
Class: Metabolism > Metabolism of terpenoids and polyketides

Genes
* BTHE68_46410: hypothetical protein [K01779; EC 5.1.1.13]
